One subsystem of BO (cumbof/muODE), a genome-scale metabolic model of an organism or community that the file does not name: 5 reactions and 3 genes.

reaction | equation | compartment | EC | gene rule | PMID
acetyl-CoA:L-serine O-acetyltransferase | Acetyl-CoA + L-Serine => CoA + O-Acetyl-L-serine | cytosol | 2.3.1.30 | CP012938_1_3285 | -
O3-Acetyl-L-serine acetate-lyase (adding hydrogen sulfide) | O-Acetyl-L-serine + H2S2O3 <=> H+ + Acetate + S-sulfocysteine | cytosol | 2.5.1.47 | CP012938_1_1879 or CP012938_1_3108 | -
Glutathione:protein-disulfide oxidoreductase | 2 GSH + Insulin <=> Oxidized glutathione + Insulin dithiol | cytosol | 1.8.4.2 | - | -
Glutathione:protein-disulfide oxidoreductase | Oxidized glutathione + Protein dithiol <=> 2 GSH + Protein disulfide | cytosol | 1.8.4.2 | - | -
glutaredoxin reductase | 2 GSH + glutaredoxin (oxidized) <=> Oxidized glutathione + glutaredoxin (reduced) | cytosol | 1.8.4.2 | - | -

Genes: CP012938_1_3285, CP012938_1_1879, CP012938_1_3108

Subsystem: L-cysteine biosynthesis VII (from S-sulfo-L-cysteine)